Cysteine and methionine metabolism - Chlamydia trachomatis D/SotonD6
KEGG pathway ctrt00270
Organism: Chlamydia trachomatis D/SotonD6 (Prokaryotes > Bacteria > Chlamydiota > Chlamydia)
Genes are placed on KEGG's reference pathway by orthology. The organism may not use every step.
Class: Metabolism > Amino acid metabolism

Cysteine and methionine are sulfur-containing amino acids. Cysteine is synthesized from serine through different pathways in different organism groups. In bacteria and plants, cysteine is converted from serine (via acetylserine) by transfer of hydrogen sulfide. In animals, methionine-derived homocysteine is used as sulfur source and its condensation product with serine (cystathionine) is converted to cysteine. Cysteine is metabolized to pyruvate in multiple routes. Methionine is an essential amino acid, which animals cannot synthesize. In bacteria and plants, methionine is synthesized from aspartate. S-Adenosylmethionine (SAM), synthesized from methionine and ATP, is a methyl group donor in many important transfer reactions including DNA methylation for regulation of gene expression. SAM may also be used to regenerate methionine in the methionine salvage pathway.

Reactions
  5'-Methylthioadenosine => S-Methyl-5-thio-D-ribose 1-phosphate. 5'-Methylthioadenosine + Orthophosphate <=> Adenine + S-Methyl-5-thio-D-ribose 1-phosphate (R01402, EC 2.4.2.28). Catalysed by purine-nucleoside/S-methyl-5'-thioadenosine phosphorylase / adenosine deaminase: SOTOND6_00058.
  L-Aspartate => 4-Phospho-L-aspartate. ATP + L-Aspartate <=> ADP + 4-Phospho-L-aspartate (R00480, EC 2.7.2.4). Catalysed by aspartate kinase: SOTOND6_00380.
  4-Phospho-L-aspartate => L-Aspartate 4-semialdehyde. L-Aspartate 4-semialdehyde + Orthophosphate + NADP+ <=> 4-Phospho-L-aspartate + NADPH + H+ (R02291, EC 1.2.1.11). Catalysed by aspartate-semialdehyde dehydrogenase: SOTOND6_00381.
  3-Sulfino-L-alanine => 3-Sulfinylpyruvate. 3-Sulfino-L-alanine + 2-Oxoglutarate <=> 3-Sulfinylpyruvate + L-Glutamate (R02619, EC 2.6.1.1). Catalysed by aspartate aminotransferase: SOTOND6_00675.
  L-Cysteine <=> Mercaptopyruvate. L-Cysteine + 2-Oxoglutarate <=> Mercaptopyruvate + Glutamate (R00896, EC 2.6.1.1). Catalysed by aspartate aminotransferase: SOTOND6_00675.
  L-Cysteate <=> 3-Sulfopyruvate. L-Cysteate + 2-Oxoglutarate <=> 3-Sulfopyruvate + L-Glutamate (R02433, EC 2.6.1.1). Catalysed by aspartate aminotransferase: SOTOND6_00675.
  (2R)-3-Sulfolactate <=> 3-Sulfopyruvate. (2R)-3-Sulfolactate + NAD+ <=> 3-Sulfopyruvate + NADH + H+ (R07136, EC 1.1.1.37). Catalysed by malate dehydrogenase: SOTOND6_00394.
